Transport [er, g] in Saccharomyces cerevisiae S288C
Subsystem of The Consensus Genome-Scale Metabolic Model of Yeast (hongzhonglu/digital_cell_course), a genome-scale metabolic model of Saccharomyces cerevisiae S288C. It holds 40 reactions.

1. ceramide-2' (sphinganine:n-C24:0OH) transport (r_1121)
   ceramide-2' (C24) [endoplasmic reticulum] <=> ceramide-2' (C24) [Golgi]
   Evidence: PMID 12484746

2. ceramide-2' (sphinganine:n-C26:0OH) transport (r_1122)
   ceramide-2' (C26) [endoplasmic reticulum] <=> ceramide-2' (C26) [Golgi]
   Evidence: PMID 12484746

3. ceramide-3 (Phytosphingosine:n-C24:0OH) transport (r_1123)
   ceramide-3 (C24) [endoplasmic reticulum] <=> ceramide-3 (C24) [Golgi]
   Evidence: PMID 12484746

4. ceramide-3 (Phytosphingosine:n-C26:0OH) transport (r_1124)
   ceramide-3 (C26) [endoplasmic reticulum] <=> ceramide-3 (C26) [Golgi]
   Evidence: PMID 12484746

5. ceramide transport (r_1676)
   ceramide-1 (C24) [Golgi] <=> ceramide-1 (C24) [endoplasmic reticulum]
   MetaNetX MNXR137412

6. ceramide transport (r_1677)
   ceramide-2 (C24) [Golgi] <=> ceramide-2 (C24) [endoplasmic reticulum]
   MetaNetX MNXR137414

7. ceramide transport (r_1678)
   ceramide-4 (C24) [Golgi] <=> ceramide-4 (C24) [endoplasmic reticulum]

8. ceramide transport (r_1679)
   ceramide-1 (C26) [Golgi] <=> ceramide-1 (C26) [endoplasmic reticulum]
   MetaNetX MNXR137413

9. ceramide transport (r_1680)
   ceramide-2 (C26) [Golgi] <=> ceramide-2 (C26) [endoplasmic reticulum]
   MetaNetX MNXR137415

10. ceramide transport (r_1681)
   ceramide-4 (C26) [Golgi] <=> ceramide-4 (C26) [endoplasmic reticulum]

11. IPC transport (r_1851)
   inositol-P-ceramide A (C24) [Golgi] <=> inositol-P-ceramide A (C24) [endoplasmic reticulum]

12. IPC transport (r_1852)
   inositol-P-ceramide B (C24) [Golgi] <=> inositol-P-ceramide B (C24) [endoplasmic reticulum]

13. IPC transport (r_1853)
   inositol-P-ceramide B' (C24) [Golgi] <=> inositol-P-ceramide B' (C24) [endoplasmic reticulum]

14. IPC transport (r_1854)
   inositol-P-ceramide C (C24) [Golgi] <=> inositol-P-ceramide C (C24) [endoplasmic reticulum]

15. IPC transport (r_1855)
   inositol-P-ceramide D (C24) [Golgi] <=> inositol-P-ceramide D (C24) [endoplasmic reticulum]

16. IPC transport (r_1856)
   inositol-P-ceramide A (C26) [Golgi] <=> inositol-P-ceramide A (C26) [endoplasmic reticulum]

17. IPC transport (r_1857)
   inositol-P-ceramide B (C26) [Golgi] <=> inositol-P-ceramide B (C26) [endoplasmic reticulum]

18. IPC transport (r_1858)
   inositol-P-ceramide B' (C26) [Golgi] <=> inositol-P-ceramide B' (C26) [endoplasmic reticulum]

19. IPC transport (r_1859)
   inositol-P-ceramide C (C26) [Golgi] <=> inositol-P-ceramide C (C26) [endoplasmic reticulum]

20. IPC transport (r_1860)
   inositol-P-ceramide D (C26) [Golgi] <=> inositol-P-ceramide D (C26) [endoplasmic reticulum]

21. M(IP)2C transport (r_1920)
   inositol phosphomannosylinositol phosphoceramide A (C24) [Golgi] <=> inositol phosphomannosylinositol phosphoceramide A (C24) [endoplasmic reticulum]

22. M(IP)2C transport (r_1921)
   inositol phosphomannosylinositol phosphoceramide B (C24) [Golgi] <=> inositol phosphomannosylinositol phosphoceramide B (C24) [endoplasmic reticulum]

23. M(IP)2C transport (r_1922)
   inositol phosphomannosylinositol phosphoceramide B' (C24) [Golgi] <=> inositol phosphomannosylinositol phosphoceramide B' (C24) [endoplasmic reticulum]

24. M(IP)2C transport (r_1923)
   inositol phosphomannosylinositol phosphoceramide C (C24) [Golgi] <=> inositol phosphomannosylinositol phosphoceramide C (C24) [endoplasmic reticulum]

25. M(IP)2C transport (r_1924)
   inositol phosphomannosylinositol phosphoceramide D (C24) [Golgi] <=> inositol phosphomannosylinositol phosphoceramide D (C24) [endoplasmic reticulum]

26. M(IP)2C transport (r_1925)
   inositol phosphomannosylinositol phosphoceramide A (C26) [Golgi] <=> inositol phosphomannosylinositol phosphoceramide A (C26) [endoplasmic reticulum]

27. M(IP)2C transport (r_1926)
   inositol phosphomannosylinositol phosphoceramide B (C26) [Golgi] <=> inositol phosphomannosylinositol phosphoceramide B (C26) [endoplasmic reticulum]

28. M(IP)2C transport (r_1927)
   inositol phosphomannosylinositol phosphoceramide B' (C26) [Golgi] <=> inositol phosphomannosylinositol phosphoceramide B' (C26) [endoplasmic reticulum]

29. M(IP)2C transport (r_1928)
   inositol phosphomannosylinositol phosphoceramide C (C26) [Golgi] <=> inositol phosphomannosylinositol phosphoceramide C (C26) [endoplasmic reticulum]

30. M(IP)2C transport (r_1929)
   inositol phosphomannosylinositol phosphoceramide D (C26) [Golgi] <=> inositol phosphomannosylinositol phosphoceramide D (C26) [endoplasmic reticulum]

31. MIPC transport (r_1937)
   mannosylinositol phosphorylceramide A (C24) [Golgi] <=> mannosylinositol phosphorylceramide A (C24) [endoplasmic reticulum]

32. MIPC transport (r_1938)
   mannosylinositol phosphorylceramide B (C24) [Golgi] <=> mannosylinositol phosphorylceramide B (C24) [endoplasmic reticulum]

33. MIPC transport (r_1939)
   mannosylinositol phosphorylceramide B' (C24) [Golgi] <=> mannosylinositol phosphorylceramide B' (C24) [endoplasmic reticulum]

34. MIPC transport (r_1940)
   mannosylinositol phosphorylceramide C (C24) [Golgi] <=> mannosylinositol phosphorylceramide C (C24) [endoplasmic reticulum]

35. MIPC transport (r_1941)
   mannosylinositol phosphorylceramide D (C24) [Golgi] <=> mannosylinositol phosphorylceramide D (C24) [endoplasmic reticulum]

36. MIPC transport (r_1942)
   mannosylinositol phosphorylceramide A (C26) [Golgi] <=> mannosylinositol phosphorylceramide A (C26) [endoplasmic reticulum]

37. MIPC transport (r_1943)
   mannosylinositol phosphorylceramide B (C26) [Golgi] <=> mannosylinositol phosphorylceramide B (C26) [endoplasmic reticulum]

38. MIPC transport (r_1944)
   mannosylinositol phosphorylceramide B' (C26) [Golgi] <=> mannosylinositol phosphorylceramide B' (C26) [endoplasmic reticulum]

39. MIPC transport (r_1945)
   mannosylinositol phosphorylceramide C (C26) [Golgi] <=> mannosylinositol phosphorylceramide C (C26) [endoplasmic reticulum]

40. MIPC transport (r_1946)
   mannosylinositol phosphorylceramide D (C26) [Golgi] <=> mannosylinositol phosphorylceramide D (C26) [endoplasmic reticulum]